A KEGG organism pathway
Organism: Bibersteinia trehalosi USDA-ARS-USMARC-192 (Prokaryotes > Bacteria > other Gammaproteobacteria > Bibersteinia)
Projected from a reference pathway through KEGG orthologs, so not all of it need apply to this organism.

## Reaction sequence 1
1. beta-D-Glucose 6-phosphate => D-Glucono-1,5-lactone 6-phosphate. beta-D-Glucose 6-phosphate + NADP+ <=> D-Glucono-1,5-lactone 6-phosphate + NADPH + H+ (R02736, EC 1.1.1.363, 1.1.1.49). Catalysed by glucose-6-phosphate 1-dehydrogenase: WQG_5980. Alternatively: beta-D-Glucose 6-phosphate + NAD+ <=> D-Glucono-1,5-lactone 6-phosphate + NADH + H+ (R10907, EC 1.1.1.363). Catalysed by glucose-6-phosphate 1-dehydrogenase: WQG_5980.
2. D-Glucono-1,5-lactone 6-phosphate => 6-Phospho-D-gluconate. D-Glucono-1,5-lactone 6-phosphate + H2O <=> 6-Phospho-D-gluconate (R02035, EC 3.1.1.31). Catalysed by 6-phosphogluconolactonase: WQG_5970.
3. 6-Phospho-D-gluconate => D-Ribulose 5-phosphate. 6-Phospho-D-gluconate + NADP+ <=> D-Ribulose 5-phosphate + CO2 + NADPH + H+ (R01528, EC 1.1.1.44). Catalysed by 6-phosphogluconate dehydrogenase: WQG_5950. Alternatively: 6-Phospho-D-gluconate + NAD+ <=> D-Ribulose 5-phosphate + CO2 + NADH + H+ (R10221, EC 1.1.1.343). Catalysed by 6-phosphogluconate dehydrogenase: WQG_5950.
4. D-Ribulose 5-phosphate <=> D-Xylulose 5-phosphate (R01529, EC 5.1.3.1). Catalysed by ribulose-phosphate 3-epimerase: WQG_17020.
5. From the product of step 3: D-Ribulose 5-phosphate <=> D-Ribose 5-phosphate. D-Ribose 5-phosphate <=> D-Ribulose 5-phosphate (R01056, EC 5.3.1.6). Catalysed by ribose 5-phosphate isomerase A: WQG_3840.
6. D-Ribose 5-phosphate + D-Xylulose 5-phosphate <=> Sedoheptulose 7-phosphate + D-Glyceraldehyde 3-phosphate. Sedoheptulose 7-phosphate + D-Glyceraldehyde 3-phosphate <=> D-Ribose 5-phosphate + D-Xylulose 5-phosphate (R01641, EC 2.2.1.1). Catalysed by transketolase: WQG_15130.
7. Sedoheptulose 7-phosphate + D-Glyceraldehyde 3-phosphate <=> D-Erythrose 4-phosphate + D-Fructose 6-phosphate (R08575, EC 2.2.1.2). Catalysed by transaldolase: WQG_3760.
8. D-Erythrose 4-phosphate + D-Xylulose 5-phosphate <=> D-Fructose 6-phosphate + D-Glyceraldehyde 3-phosphate. D-Fructose 6-phosphate + D-Glyceraldehyde 3-phosphate <=> D-Erythrose 4-phosphate + D-Xylulose 5-phosphate (R01067, EC 2.2.1.1). Catalysed by transketolase: WQG_15130.
9. D-Fructose 6-phosphate <=> alpha-D-Glucose 6-phosphate. alpha-D-Glucose 6-phosphate <=> D-Fructose 6-phosphate (R13199, EC 5.3.1.9). Catalysed by glucose-6-phosphate isomerase: WQG_17850.
10. alpha-D-Glucose 6-phosphate <=> beta-D-Glucose 6-phosphate (R02739, EC 5.3.1.9). Catalysed by glucose-6-phosphate isomerase: WQG_17850.

## Reaction sequence 2
1. Acetyl-CoA + Oxaloacetate <=> Citrate. Citrate + CoA <=> Acetyl-CoA + H2O + Oxaloacetate (R00351, EC 2.3.3.1). Catalysed by citrate synthase: WQG_12830.
2. Citrate => Isocitrate. Citrate <=> cis-Aconitate + H2O (R01325, EC 4.2.1.3). Catalysed by aconitate hydratase 2 / 2-methylisocitrate dehydratase: WQG_12840. Then: Isocitrate <=> cis-Aconitate + H2O (R01900, EC 4.2.1.3). Catalysed by aconitate hydratase 2 / 2-methylisocitrate dehydratase: WQG_12840. Alternatively: Citrate <=> Isocitrate (R01324, EC 4.2.1.3). Catalysed by aconitate hydratase 2 / 2-methylisocitrate dehydratase: WQG_12840.
3. Isocitrate => 2-Oxoglutarate. Isocitrate + NADP+ <=> Oxalosuccinate + NADPH + H+ (R01899, EC 1.1.1.42). Catalysed by isocitrate dehydrogenase: WQG_12850. Then: Oxalosuccinate <=> 2-Oxoglutarate + CO2 (R00268, EC 1.1.1.42). Catalysed by isocitrate dehydrogenase: WQG_12850. Alternatively: Isocitrate + NADP+ <=> 2-Oxoglutarate + CO2 + NADPH + H+ (R00267, EC 1.1.1.42). Catalysed by isocitrate dehydrogenase: WQG_12850.
4. 2-Oxoglutarate + Enzyme N6-(lipoyl)lysine => [Dihydrolipoyllysine-residue succinyltransferase] S-succinyldihydrolipoyllysine. 2-Oxoglutarate + Thiamin diphosphate <=> 3-Carboxy-1-hydroxypropyl-ThPP + CO2 (R00621, EC 1.2.4.2). Catalysed by 2-oxoglutarate dehydrogenase E1 component: WQG_13220. Then: 3-Carboxy-1-hydroxypropyl-ThPP + Enzyme N6-(lipoyl)lysine <=> [Dihydrolipoyllysine-residue succinyltransferase] S-succinyldihydrolipoyllysine + Thiamin diphosphate (R03316, EC 1.2.4.2). Catalysed by 2-oxoglutarate dehydrogenase E1 component: WQG_13220. Alternatively: 2-Oxoglutarate + Enzyme N6-(lipoyl)lysine <=> [Dihydrolipoyllysine-residue succinyltransferase] S-succinyldihydrolipoyllysine + CO2 (R01700, EC 1.2.4.2). Catalysed by 2-oxoglutarate dehydrogenase E1 component: WQG_13220.
5. [Dihydrolipoyllysine-residue succinyltransferase] S-succinyldihydrolipoyllysine => Succinyl-CoA + Enzyme N6-(dihydrolipoyl)lysine. Succinyl-CoA + Enzyme N6-(dihydrolipoyl)lysine <=> CoA + [Dihydrolipoyllysine-residue succinyltransferase] S-succinyldihydrolipoyllysine (R02570, EC 2.3.1.61). Catalysed by 2-oxoglutarate dehydrogenase E2 component (dihydrolipoamide succinyltransferase): WQG_13230.
6. Enzyme N6-(dihydrolipoyl)lysine => Enzyme N6-(lipoyl)lysine. Enzyme N6-(dihydrolipoyl)lysine + NAD+ <=> Enzyme N6-(lipoyl)lysine + NADH + H+ (R07618, EC 1.8.1.4). Catalysed by dihydrolipoyl dehydrogenase: WQG_11360.
7. Succinyl-CoA <=> Succinate. ATP + Succinate + CoA <=> ADP + Orthophosphate + Succinyl-CoA (R00405, EC 6.2.1.5). Catalysed by succinyl-CoA synthetase alpha subunit: WQG_6090; succinyl-CoA synthetase beta subunit: WQG_6080.
8. Succinate <=> Fumarate. Quinone + Succinate <=> Hydroquinone + Fumarate (R02164, EC 1.3.5.1). Catalysed by succinate dehydrogenase flavoprotein subunit: WQG_3450; succinate dehydrogenase iron-sulfur subunit: WQG_3440; succinate dehydrogenase subunit C: WQG_3430; succinate dehydrogenase subunit D: WQG_3420.
9. Fumarate <=> (S)-Malate. (S)-Malate <=> Fumarate + H2O (R01082, EC 4.2.1.2). Catalysed by fumarate hydratase, class II: WQG_21620.
10. (S)-Malate <=> Oxaloacetate. (S)-Malate + NAD+ <=> Oxaloacetate + NADH + H+ (R00342, EC 1.1.1.37). Catalysed by malate dehydrogenase: WQG_6720.

## Reaction sequence 3
1. Glycerone phosphate <=> D-Glyceraldehyde 3-phosphate. D-Glyceraldehyde 3-phosphate <=> Glycerone phosphate (R01015, EC 5.3.1.1). Catalysed by triosephosphate isomerase (TIM): WQG_20530.
2. D-Glyceraldehyde 3-phosphate <=> 3-Phospho-D-glyceroyl phosphate. D-Glyceraldehyde 3-phosphate + Orthophosphate + NAD+ <=> 3-Phospho-D-glyceroyl phosphate + NADH + H+ (R01061, EC 1.2.1.12). Catalysed by glyceraldehyde 3-phosphate dehydrogenase (phosphorylating): WQG_13400.
3. 3-Phospho-D-glyceroyl phosphate <=> 3-Phospho-D-glycerate. ATP + 3-Phospho-D-glycerate <=> ADP + 3-Phospho-D-glyceroyl phosphate (R01512, EC 2.7.2.3). Catalysed by phosphoglycerate kinase: WQG_7620.
4. 3-Phospho-D-glycerate <=> 2-Phospho-D-glycerate. 2-Phospho-D-glycerate <=> 3-Phospho-D-glycerate (R01518, EC 5.4.2.11). Catalysed by 2,3-bisphosphoglycerate-dependent phosphoglycerate mutase: WQG_9130.
5. 2-Phospho-D-glycerate <=> Phosphoenolpyruvate. 2-Phospho-D-glycerate <=> Phosphoenolpyruvate + H2O (R00658, EC 4.2.1.11). Catalysed by enolase 1/2/3: WQG_14860.
6. Phosphoenolpyruvate => Pyruvate. ATP + Pyruvate <=> ADP + Phosphoenolpyruvate (R00200, EC 2.7.1.40). Catalysed by pyruvate kinase: WQG_15220.

## Reaction sequence 4
1. 3-Phospho-D-glycerate => 3-Phosphonooxypyruvate. 3-Phospho-D-glycerate + NAD+ <=> 3-Phosphonooxypyruvate + NADH + H+ (R01513, EC 1.1.1.95). Catalysed by D-3-phosphoglycerate dehydrogenase / 2-oxoglutarate reductase: WQG_3830.
2. 3-Phosphonooxypyruvate => O-Phospho-L-serine. O-Phospho-L-serine + 2-Oxoglutarate <=> 3-Phosphonooxypyruvate + L-Glutamate (R04173, EC 2.6.1.52). Catalysed by phosphoserine aminotransferase: WQG_11040.
3. O-Phospho-L-serine => L-Serine. O-Phospho-L-serine + H2O <=> L-Serine + Orthophosphate (R00582, EC 3.1.3.3). Catalysed by phosphoserine phosphatase: WQG_18600.

## Reaction sequence 5
1. L-Serine => O-Acetyl-L-serine. L-Serine + Acetyl-CoA <=> O-Acetyl-L-serine + CoA (R00586, EC 2.3.1.30). Catalysed by serine O-acetyltransferase: WQG_5130.
2. O-Acetyl-L-serine + Hydrogen sulfide => L-Cysteine. O-Acetyl-L-serine + Hydrogen sulfide <=> L-Cysteine + Acetate (R00897, EC 2.5.1.47). Catalysed by cysteine synthase: WQG_4160.

## Reaction sequence 6
1. Acetyl-CoA <=> Acetyl phosphate. Acetyl-CoA + Orthophosphate <=> CoA + Acetyl phosphate (R00230, EC 2.3.1.8). Catalysed by phosphate acetyltransferase: WQG_11180.
2. Acetyl phosphate <=> Acetate. ATP + Acetate <=> ADP + Acetyl phosphate (R00315, EC 2.7.2.1). Catalysed by acetate kinase: WQG_11190.

## Reaction sequence 7 (genes listed for only part of it)
1. CO2 + D-Ribulose 1,5-bisphosphate => 3-Phospho-D-glycerate. Reaction R00024. No gene is listed for this step.
2. 3-Phospho-D-glycerate <=> 3-Phospho-D-glyceroyl phosphate. Reaction R01512 (WQG_7620), as in step 3 of reaction sequence 3.
3. 3-Phospho-D-glyceroyl phosphate <=> D-Glyceraldehyde 3-phosphate. Reaction R01061 (WQG_13400), as in step 2 of reaction sequence 3.
4. D-Glyceraldehyde 3-phosphate <=> Glycerone phosphate. Reaction R01015 (WQG_20530), as in step 1 of reaction sequence 3.
5. D-Glyceraldehyde 3-phosphate + Glycerone phosphate <=> D-Fructose 1,6-bisphosphate. D-Fructose 1,6-bisphosphate <=> Glycerone phosphate + D-Glyceraldehyde 3-phosphate (R01068, EC 4.1.2.13). Catalysed by fructose-bisphosphate aldolase, class II: WQG_7630.
6. D-Fructose 1,6-bisphosphate => D-Fructose 6-phosphate. D-Fructose 1,6-bisphosphate + H2O <=> D-Fructose 6-phosphate + Orthophosphate (R00762, EC 3.1.3.11). Catalysed by fructose-1,6-bisphosphatase II: WQG_12240; fructose-1,6-bisphosphatase I: WQG_5160.
7. D-Fructose 6-phosphate + D-Glyceraldehyde 3-phosphate <=> D-Erythrose 4-phosphate + D-Xylulose 5-phosphate. Reaction R01067 (WQG_15130), as in step 8 of reaction sequence 1.
8. D-Erythrose 4-phosphate + Glycerone phosphate => Sedoheptulose 1,7-bisphosphate. Sedoheptulose 1,7-bisphosphate <=> Glycerone phosphate + D-Erythrose 4-phosphate (R01829, EC 4.1.2.13). Catalysed by fructose-bisphosphate aldolase, class II: WQG_7630.
9. From the product of step 7: D-Erythrose 4-phosphate + D-Fructose 6-phosphate <=> Sedoheptulose 7-phosphate + D-Glyceraldehyde 3-phosphate. Reaction R08575 (WQG_3760), as in step 7 of reaction sequence 1.
10. From the product of step 8: Sedoheptulose 1,7-bisphosphate => Sedoheptulose 7-phosphate. Reaction R01845. No gene is listed for this step.
11. Sedoheptulose 7-phosphate + D-Glyceraldehyde 3-phosphate <=> D-Ribose 5-phosphate + D-Xylulose 5-phosphate. Reaction R01641 (WQG_15130), as in step 6 of reaction sequence 1.
12. D-Ribose 5-phosphate <=> D-Ribulose 5-phosphate. Reaction R01056 (WQG_3840), as in step 5 of reaction sequence 1.
13. From the product of step 11: D-Xylulose 5-phosphate <=> D-Ribulose 5-phosphate. Reaction R01529 (WQG_17020), as in step 4 of reaction sequence 1.
14. D-Ribulose 5-phosphate => D-Ribulose 1,5-bisphosphate. Reaction R01523. No gene is listed for this step.

## Reaction sequence 8 (genes listed for only part of it)
1. Glycine => L-Serine. 5,10-Methylenetetrahydrofolate + Glycine + H2O <=> Tetrahydrofolate + L-Serine (R00945, EC 2.1.2.1). Catalysed by glycine hydroxymethyltransferase: WQG_12410.
2. L-Serine => Hydroxypyruvate. Reaction R00588. No gene is listed for this step.
3. Hydroxypyruvate => D-Glycerate. D-Glycerate + NAD+ <=> Hydroxypyruvate + NADH + H+ (R01388, EC 1.1.1.29). Catalysed by glycerate dehydrogenase: WQG_16290.
4. D-Glycerate => 2-Phospho-D-glycerate. Reaction R08572. No gene is listed for this step.
5. 2-Phospho-D-glycerate <=> Phosphoenolpyruvate. Reaction R00658 (WQG_14860), as in step 5 of reaction sequence 3.
6. Phosphoenolpyruvate => Oxaloacetate. Orthophosphate + Oxaloacetate <=> H2O + Phosphoenolpyruvate + CO2 (R00345, EC 4.1.1.31). Catalysed by phosphoenolpyruvate carboxylase: WQG_13330.
7. Oxaloacetate <=> (S)-Malate. Reaction R00342 (WQG_6720), as in step 10 of reaction sequence 2.
8. (S)-Malate => L-Malyl-CoA. Reaction R01256. No gene is listed for this step.
9. L-Malyl-CoA <=> Glyoxylate. Reaction R00473. No gene is listed for this step.
10. Glyoxylate => Glycine. Reaction R00588. No gene is listed for this step.

## Further reactions
- Acetyl-CoA => Malonyl-CoA. ATP + Acetyl-CoA + HCO3- <=> ADP + Orthophosphate + Malonyl-CoA (R00742, EC 6.4.1.2). Catalysed by acetyl-CoA carboxylase, biotin carboxylase subunit: WQG_4540; acetyl-CoA carboxylase carboxyl transferase subunit alpha: WQG_21250; acetyl-CoA carboxylase carboxyl transferase subunit beta: WQG_10010; acetyl-CoA carboxylase biotin carboxyl carrier protein: WQG_4530.
- 3-Hydroxypropionyl-CoA => Propenoyl-CoA. 3-Hydroxypropionyl-CoA <=> Propenoyl-CoA + H2O (R03045, EC 4.2.1.17). Catalysed by 3-hydroxyacyl-CoA dehydrogenase / enoyl-CoA hydratase / 3-hydroxybutyryl-CoA epimerase: WQG_9520.
- Crotonoyl-CoA <=> (S)-3-Hydroxybutanoyl-CoA. (S)-3-Hydroxybutanoyl-CoA <=> Crotonoyl-CoA + H2O (R03026, EC 4.2.1.17). Catalysed by 3-hydroxyacyl-CoA dehydrogenase / enoyl-CoA hydratase / 3-hydroxybutyryl-CoA epimerase: WQG_9520.
- (S)-3-Hydroxybutanoyl-CoA <=> Acetoacetyl-CoA. (S)-3-Hydroxybutanoyl-CoA + NAD+ <=> Acetoacetyl-CoA + NADH + H+ (R01975, EC 1.1.1.35). Catalysed by 3-hydroxyacyl-CoA dehydrogenase / enoyl-CoA hydratase / 3-hydroxybutyryl-CoA epimerase: WQG_9520.
- Acetoacetyl-CoA <=> Acetyl-CoA. 2 Acetyl-CoA <=> CoA + Acetoacetyl-CoA (R00238, EC 2.3.1.9). Catalysed by acetyl-CoA C-acetyltransferase: WQG_8670.
- D-Fructose 6-phosphate => D-Fructose 1,6-bisphosphate. ATP + D-Fructose 6-phosphate <=> ADP + D-Fructose 1,6-bisphosphate (R00756, EC 2.7.1.11). Catalysed by 6-phosphofructokinase 1: WQG_8070.
- Glycine => Ammonia. Glycine + Tetrahydrofolate + NAD+ <=> 5,10-Methylenetetrahydrofolate + Ammonia + CO2 + NADH + H+ (R01221, EC 1.4.1.27). Catalysed by dihydrolipoyl dehydrogenase: WQG_11360.
- 10-Formyltetrahydrofolate => 5,10-Methenyltetrahydrofolate. 5,10-Methenyltetrahydrofolate + H2O <=> 10-Formyltetrahydrofolate + H+ (R01655, EC 3.5.4.9). Catalysed by methylenetetrahydrofolate dehydrogenase (NADP+) / methenyltetrahydrofolate cyclohydrolase: WQG_10180.
- 5,10-Methenyltetrahydrofolate => 5,10-Methylenetetrahydrofolate. 5,10-Methylenetetrahydrofolate + NADP+ <=> 5,10-Methenyltetrahydrofolate + NADPH (R01220, EC 1.5.1.5). Catalysed by methylenetetrahydrofolate dehydrogenase (NADP+) / methenyltetrahydrofolate cyclohydrolase: WQG_10180.
- 5,10-Methylenetetrahydrofolate => 5-Methyltetrahydrofolate. 5-Methyltetrahydrofolate + NAD+ <=> 5,10-Methylenetetrahydrofolate + NADH + H+ (R07168, EC 1.5.1.54). Catalysed by methylenetetrahydrofolate reductase (NADH): WQG_12950.
- 3-Oxopropanoate => Acetyl-CoA. 3-Oxopropanoate + CoA + NAD+ <=> Acetyl-CoA + CO2 + NADH + H+ (R00705, EC 1.2.1.18, 1.2.1.27). Catalysed by malonate-semialdehyde dehydrogenase (acetylating) / methylmalonate-semialdehyde dehydrogenase: WQG_22390.
- 3-Oxopropanoate => Acetyl-CoA. 3-Oxopropanoate + CoA + NADP+ <=> Acetyl-CoA + CO2 + NADPH + H+ (R00706, EC 1.2.1.18). Catalysed by malonate-semialdehyde dehydrogenase (acetylating) / methylmalonate-semialdehyde dehydrogenase: WQG_22390.
- Oxaloacetate => Phosphoenolpyruvate. ATP + Oxaloacetate <=> ADP + Phosphoenolpyruvate + CO2 (R00341, EC 4.1.1.49). Catalysed by phosphoenolpyruvate carboxykinase (ATP): WQG_11400.
- (S)-Malate <=> Pyruvate + CO2. (S)-Malate + NADP+ <=> Pyruvate + CO2 + NADPH + H+ (R00216, EC 1.1.1.40). Catalysed by malate dehydrogenase (oxaloacetate-decarboxylating)(NADP+): WQG_12010.
- Dihydrolipoylprotein => Lipoylprotein. Dihydrolipoylprotein + NAD+ <=> Lipoylprotein + NADH + H+ (R03815, EC 1.8.1.4). Catalysed by dihydrolipoyl dehydrogenase: WQG_11360.
- D-Ribose 5-phosphate <=> 5-Phospho-alpha-D-ribose 1-diphosphate. ATP + D-Ribose 5-phosphate <=> AMP + 5-Phospho-alpha-D-ribose 1-diphosphate (R01049, EC 2.7.6.1). Catalysed by ribose-phosphate pyrophosphokinase: WQG_9930.
- (Z)-But-2-ene-1,2,3-tricarboxylate <=> (2S,3R)-3-Hydroxybutane-1,2,3-tricarboxylate. (2S,3R)-3-Hydroxybutane-1,2,3-tricarboxylate <=> (Z)-But-2-ene-1,2,3-tricarboxylate + H2O (R04425, EC 4.2.1.99). Catalysed by aconitate hydratase 2 / 2-methylisocitrate dehydratase: WQG_12840.
- Pyruvate => Acetyl-CoA. Pyruvate + CoA + NAD+ <=> Acetyl-CoA + CO2 + NADH + H+ (R00209, EC 1.2.1.104). Catalysed by pyruvate dehydrogenase E1 component: WQG_11380; dihydrolipoyl dehydrogenase: WQG_11360; pyruvate dehydrogenase E2 component (dihydrolipoyllysine-residue acetyltransferase): WQG_11370.
- 2-Oxoglutarate => Succinyl-CoA. 2-Oxoglutarate + CoA + NAD+ <=> Succinyl-CoA + CO2 + NADH + H+ (R08549, EC 1.2.1.105). Catalysed by 2-oxoglutarate dehydrogenase E1 component: WQG_13220; dihydrolipoyl dehydrogenase: WQG_11360; 2-oxoglutarate dehydrogenase E2 component (dihydrolipoamide succinyltransferase): WQG_13230.
- alpha-D-Glucose 6-phosphate <=> beta-D-Fructose 6-phosphate (R02740, EC 5.3.1.9). Catalysed by glucose-6-phosphate isomerase: WQG_17850.
- L-Serine => Ammonia + Pyruvate. L-Serine <=> Pyruvate + Ammonia (R00220, EC 4.3.1.17, 4.3.1.19). Catalysed by L-serine dehydratase: WQG_13200; threonine dehydratase: WQG_18980.
- Formate => CO2. Formate + NAD+ <=> H+ + CO2 + NADH (R00519, EC 1.17.1.9). Catalysed by formate dehydrogenase major subunit: WQG_10510, WQG_10520; formate dehydrogenase iron-sulfur subunit: WQG_10500; formate dehydrogenase subunit gamma: WQG_10490.
- D-Gluconic acid => 6-Phospho-D-gluconate. ATP + D-Gluconic acid <=> ADP + 6-Phospho-D-gluconate (R01737, EC 2.7.1.12). Catalysed by gluconokinase: WQG_1790.

This pathway is Carbon metabolism - Bibersteinia trehalosi USDA-ARS-USMARC-192.
KEGG pathway bto01200
Class: Pathway map

Carbon metabolism is the most basic aspect of life. This map presents an overall view of central carbon metabolism, where the number of carbons is shown for each compound denoted by a circle, excluding a cofactor (CoA, CoM, THF, or THMPT) that is replaced by an asterisk. The map contains carbon utilization pathways of glycolysis (map00010), pentose phosphate pathway (map00030), and citrate cycle (map00020), and six known carbon fixation pathways (map00710 and map00720) as well as some pathways of methane metabolism (map00680). The six carbon fixation pathways are: (1) reductive pentose phosphate cycle (Calvin cycle) in plants and cyanobacteria that perform oxygenic photosynthesis, (2) reductive citrate cycle in photosynthetic green sulfur bacteria and some chemolithoautotrophs, (3) 3-hydroxypropionate bi-cycle in photosynthetic green nonsulfur bacteria, two variants of 4-hydroxybutyrate pathways in Crenarchaeota called (4) hydroxypropionate-hydroxybutyrate cycle and (5) dicarboxylate-hydroxybutyrate cycle, and (6) reductive acetyl-CoA pathway in methanogenic bacteria.

## Modules complete in this genome
- Serine biosynthesis, glycerate-3P => serine (M00020)
- Cysteine biosynthesis, serine => cysteine (M00021)
- Citrate cycle, first carbon oxidation, oxaloacetate => 2-oxoglutarate (M00010)
- Citrate cycle, second carbon oxidation, 2-oxoglutarate => oxaloacetate (M00011)
- Glycolysis, core module involving three-carbon compounds (M00002)
- Pentose phosphate pathway (Pentose phosphate cycle) (M00004)
- PRPP biosynthesis, ribose-5P => PRPP (M00005)
- Pentose phosphate pathway, oxidative phase, glucose-6P => ribulose-5P (M00006)
- Pentose phosphate pathway, non-oxidative phase, fructose-6P => ribose-5P (M00007)
- Citrate cycle (TCA cycle, Krebs cycle) (M00009)
- Phosphate acetyltransferase-acetate kinase pathway, acetyl-CoA => acetate (M00579)
- CAM (Crassulacean acid metabolism), dark (M00168)
- Pyruvate oxidation, pyruvate => acetyl-CoA (M00307)
